Urea cycle in Escherichia coli 88 0221
Subsystem of AGORA2 Escherichia coli 88 0221, a genome-scale metabolic model of Escherichia coli 88 0221, version 2.01. It holds 9 reactions and 20 genes.

reaction | equation | compartment | EC | gene rule | PMID
ACGS: N-acetylglutamate synthase | Acetyl-CoA + L-glutamate → N-acetyl-L-glutamate(2-) + Coenzyme A + proton | cytosol | 2.3.1.1 | 1005397.3.3580_1.peg | -
ACODAr: Acetylornithine deacetylase, reversible | N(2)-acetyl-L-ornithine + Water ⇌ Acetate + Ornithine | cytosol | 3.5.1.14, 3.5.1.16 | 1005397.3.1837.peg or 1005397.3.2279_10.peg or 1005397.3.3414.peg or 1005397.3.4135.peg | -
GLYAMDTRc: Glycine Amidinotransferase, Cytosolic | L-arginine + Glycine ⇌ guanidinoacetic acid + Ornithine | cytosol | 2.1.4.1 | WP_001476755.1 or BD07_RS18235 or BD07_RS22545 or BD07_RS01345 or BD07_RS08610 | -
OCBT: ornithine carbamoyltransferase | Carbamoyl phosphate + Ornithine ⇌ L-citrulline + proton + hydrogenphosphate | cytosol | 2.1.3.3 | 1005397.3.110_21.peg | -
ORNDC: Ornithine Decarboxylase | proton + Ornithine → Carbon dioxide + Putrescine | cytosol | 4.1.1.17 | (BD07_RS19135 or WP_000839815.1 or BD07_RS06280 or WP_001292415.1) or (BD07_RS06950 or WP_001120698.1) | -
SPMS: Spermidine Synthase | S-Adenosylmethioninamine + Putrescine → 5-Methylthioadenosine + proton + Spermidine | cytosol | 2.5.1.16 | BD07_RS22005 | -
AGPR: N-acetyl-g-glutamyl-phosphate reductase | 2-acetamido-5-oxopentanoate + Nicotinamide adenine dinucleotide phosphate + hydrogenphosphate ⇌ N-acetyl-L-gamma-glutamyl phosphate(3-) + proton + Nicotinamide adenine dinucleotide phosphate - reduced | cytosol | 1.2.1.38 | 1005397.3.4849.peg | -
G5SADs: L-Glutamate 5-Semialdehyde Dehydratase (Spontaneous) | L-Glutamate 5-semialdehyde → 1-Pyrroline-5-carboxylate + Water + proton | cytosol | - | - | -
r0156: L-Glutamine:Pyruvate Aminotransferase | L-glutamine + Pyruvate → 2-oxoglutaramate + L-alanine | cytosol | 2.6.1.15 | WP_000069223.1 | -

Genes: 1005397.3.3580_1.peg, 1005397.3.1837.peg, 1005397.3.2279_10.peg, 1005397.3.3414.peg, 1005397.3.4135.peg, 1005397.3.4849.peg, WP_001476755.1, BD07_RS18235, BD07_RS22545, BD07_RS01345, BD07_RS08610, 1005397.3.110_21.peg, BD07_RS19135, WP_000839815.1, BD07_RS06280, WP_001292415.1, BD07_RS06950, WP_001120698.1, BD07_RS22005, WP_000069223.1